39482.0 (lanl/friendlyNets): Cysteine and methionine metabolism
Organism: Faecalicatena contorta
15 reactions and 20 genes.
The model file names no subsystems; reactions are grouped by the subsystem or pathway that their identifiers have in BiGG, VMH, KEGG or MetaCyc, so a group may be only a fragment of its pathway.

1. acetyl-CoA:L-serine O-acetyltransferase, EC 2.3.1.30
   Acetyl-CoA + L-Serine => CoA + O-Acetyl-L-serine  (cytosol)
   Genes: WP_055152350.1 or WP_050642102.1

2. O3-acetyl-L-serine:hydrogen-sulfide 2-amino-2-carboxyethyltransferase, EC 2.5.1.47, 2.5.1.65
   H2S + O-Acetyl-L-serine => Acetate + L-Cysteine  (cytosol)
   Genes: WP_055155292.1

3. L-Cysteine:2-oxoglutarate aminotransferase, EC 2.6.1.1, 2.6.1.3
   2-Oxoglutarate + L-Cysteine <=> Mercaptopyruvate + L-Glutamate  (cytosol)
   Genes: WP_050639497.1 or WP_055154845.1 or WP_055150532.1 or WP_055154848.1 or WP_055151128.1 or WP_055154161.1 or WP_050642546.1

4. O-Succinyl-L-homoserine succinate-lyase (adding cysteine), EC 2.5.1.48, 4.2.99.9
   L-Cysteine + O-Succinyl-L-homoserine <=> (2R)-2-azaniumyl-4-{[(2R)-2-azaniumyl-2-carboxylatoethyl]sulfanyl}butanoate + Succinate + H+  (cytosol)
   Genes: WP_055155293.1 or WP_050641433.1 or WP_055153450.1

5. 5-Methylthio-5-deoxy-D-ribose-1-phosphate ketol-isomerase, EC 5.3.1.23
   methylthioribose-1-phosphate <=> methylthioribulose-1-phosphate  (cytosol)
   Genes: WP_050641900.1

6. O-acetyl-L-homoserine acetate-lyase (L-homocysteine forming)
   O-Acetyl-L-homoserine + H2S2O3 + trdrd => Acetate + H+ + Sulfite + Homocysteine + trdox  (cytosol)
   Genes: WP_055155293.1 or WP_050641433.1 or WP_055153450.1

7. 5-Methyltetrahydrofolate:L-homocysteine S-methyltransferase, EC 2.1.1.13
   Homocysteine + 5-Methyltetrahydrofolate <=> L-Methionine + Tetrahydrofolate  (cytosol)
   Genes: WP_055151178.1 or WP_050642395.1

8. ATP:L-methionine S-adenosyltransferase, EC 2.5.1.6
   L-Methionine + H2O + ATP => Phosphate + PPi + S-Adenosyl-L-methionine + H+  (cytosol)
   Genes: WP_050642080.1

9. S-Adenosyl-L-homocysteine homocysteinylribohydrolase, EC 3.2.2.9
   H2O + S-Adenosyl-homocysteine <=> Adenine + S-Ribosylhomocysteine  (cytosol)
   Genes: WP_055155272.1

10. Methylthioadenosine methylthioribohydrolase, EC 3.2.2.16, 3.2.2.9
   5-Methylthioadenosine + H2O <=> Adenine + 5-Methylthio-D-ribose  (cytosol)
   Genes: WP_055155272.1 and WP_055155272.1

11. O-acetyl-L-homoserine:hydrogen sulfide S-(3-amino-3-carboxypropyl)transferase, EC 2.5.1.49, 4.2.99.10
   H2S + O-Acetyl-L-homoserine => Acetate + Homocysteine  (cytosol)
   Genes: WP_055155293.1 or WP_050641433.1 or WP_055153450.1

12. S-Adenosylmethioninamine:putrescine 3-aminopropyltransferase, EC 2.5.1.16
   S-Adenosylmethioninamine + Putrescine => H+ + 5-Methylthioadenosine + Spermidine  (cytosol)
   Genes: WP_055154246.1

13. Succinyl-CoA:L-homoserine O-succinyltransferase, EC 2.3.1.46
   Succinyl-CoA + L-Homoserine => CoA + O-Succinyl-L-homoserine  (cytosol)
   Genes: WP_050642130.1

14. O4-succinyl-L-homoserine:hydrogen sulfide S-(3-amino-3-carboxypropyl)transferase, EC 2.5.1.-, 2.5.1.48
   O-Succinyl-L-homoserine + H2S => Succinate + Homocysteine  (cytosol)
   Genes: WP_055155293.1 or WP_050641433.1 or WP_055153450.1

15. S-Adenosyl-L-homocysteine hydrolase, EC 3.3.1.1
   H2O + S-Adenosyl-homocysteine => Homocysteine + Adenosine  (cytosol)

Genes: WP_055152350.1, WP_050642102.1, WP_055155272.1, WP_055155292.1, WP_050641900.1, WP_055155293.1, WP_050641433.1, WP_055153450.1, WP_050642080.1, WP_050639497.1, WP_055154845.1, WP_055150532.1, WP_055154848.1, WP_055151128.1, WP_055154161.1, WP_050642546.1, WP_055151178.1, WP_050642395.1, WP_055154246.1, WP_050642130.1